MGYG000316505.gff (ParkinsonLab/ChickenGIT_modeling): biotin-carboxyl carrier protein assembly
Organism: an organism or community that the file does not name
3 reactions and 3 genes.

- Acetyl-CoA + carboxybiotin → Malonyl-CoA + BIOT in the cytosol. Acetyl-CoA carbon-dioxide ligase (EC 2.1.3.15), encoded by MGYG000316505_4_31393_32232 and MGYG000316505_4_32272_33045.
- ATP + H2CO3 + Holo-[carboxylase] → Phosphate + H+ + ADP + Carboxybiotin-carboxyl-carrier protein in the cytosol. biotin-carboxyl-carrier-protein:carbon-dioxide ligase (ADP-forming) (EC 6.3.4.14), encoded by MGYG000316505_4_30025_31359.
- Acetyl-CoA + Carboxybiotin-carboxyl-carrier protein → Malonyl-CoA + Holo-[carboxylase] in the cytosol. Acetyl-CoA:carbon-dioxide ligase (ADP-forming) (EC 2.1.3.15), encoded by MGYG000316505_4_31393_32232 and MGYG000316505_4_32272_33045.

Genes: MGYG000316505_4_31393_32232, MGYG000316505_4_32272_33045, MGYG000316505_4_30025_31359